# Nitrogen metabolism - Sphingopyxis sp. YF1
KEGG pathway spyf00910
Organism: Sphingopyxis sp. YF1 (Prokaryotes > Bacteria > Alphaproteobacteria > Sphingopyxis)
The steps and any description are KEGG's general ones. This genome's genes are matched to them by orthology.
Class: Metabolism > Energy metabolism

The biological process of the nitrogen cycle is a complex interplay among different microorganisms catalyzing different reactions, where nitrogen is found in various oxidation states ranging from +5 in nitrate to -3 in ammonia. The core nitrogen cycle involves four reduction pathways and two oxidation pathways. Nitrogen fixation is the process of reducing atmospheric molecular nitrogen to ammonia, a biologically useful reduced form incorporated into amino acids and other vital compounds. The ability of fixing atmospheric nitrogen by the nitrogenase enzyme complex is present in restricted prokaryotes (diazotrophs). The other reduction pathways are assimilatory nitrate reduction and dissimilatory nitrate reduction both for conversion to ammonia, and denitrification. Denitrification is a respiration in which nitrate or nitrite is reduced as a terminal electron acceptor under low oxygen or anoxic conditions, producing gaseous nitrogen compounds (N2, NO and N2O) to the atmosphere. The two oxidation pathways are nitrification and anaerobic ammonium oxidation (anammox). Nitrification is the oxidation of ammonia (NH3) with oxygen into nitrite followed by the oxidation of nitrite into nitrate. The first step is performed by ammonia-oxidizing microorganisms (e.g., Nitrosomonas and Nitrosococcus) and the second step by nitrite-oxidizing microorganisms (e.g., Nitrobacter). Anammox is a biochemical process of oxidizing ammonium (NH4+) into dinitrogen gas (N2) using nitrite as an electron acceptor. It occurs in the anammoxosome, a membrane bound compartment inside the cytoplasm, of anammox bacteria (e.g., Planctomycetes).

Reactions
  Nitric oxide => Nitrous oxide. 2 Nitric oxide + 2 Ferrocytochrome c + 2 H+ <=> Nitrous oxide + 2 Ferricytochrome c + H2O (R00294, EC 1.7.2.5). Catalysed by nitric oxide reductase subunit B: EAO27_05945.
  Ammonia => L-Glutamine. ATP + L-Glutamate + Ammonia <=> ADP + Orthophosphate + L-Glutamine (R00253, EC 6.3.1.2). Catalysed by glutamine synthetase: glnA (EAO27_01030).
  L-Glutamate <=> Ammonia. L-Glutamate + NAD+ + H2O <=> 2-Oxoglutarate + Ammonia + NADH + H+ (R00243, EC 1.4.1.2). Catalysed by glutamate dehydrogenase: EAO27_16810.
  L-Glutamate <=> Ammonia. L-Glutamate + NADP+ + H2O <=> 2-Oxoglutarate + Ammonia + NADPH + H+ (R00248, EC 1.4.1.13, 1.4.1.4). Catalysed by glutamate dehydrogenase (NADP+): EAO27_05595, EAO27_20070; glutamate synthase (NADPH) large chain: EAO27_12985; glutamate synthase (NADPH) small chain: EAO27_12975.
  L-Glutamine => L-Glutamate. 2 L-Glutamate + NADP+ <=> L-Glutamine + 2-Oxoglutarate + NADPH + H+ (R00114, EC 1.4.1.13). Catalysed by glutamate synthase (NADPH) large chain: EAO27_12985; glutamate synthase (NADPH) small chain: EAO27_12975.
  CO2 => HCO3-. HCO3- + H+ <=> CO2 + H2O (R10092, EC 4.2.1.1). Catalysed by carbonic anhydrase: EAO27_04355.
  2-Nitropropane => Nitrite. Ethylnitronate + Oxygen + Reduced FMN <=> Acetaldehyde + Nitrite + FMN + H2O (R00025, EC 1.13.12.16). Catalysed by nitronate monooxygenase: EAO27_03245, EAO27_04615, EAO27_09505, EAO27_11110.
